Cardiolipin Biosynthesis CL(a-13:0/15:0/i-15:0/i-16:0) (SMP0232192)

Organism: Homo sapiens
Category: Metabolite Pathway / Metabolic

Reactions among these elements:
1. Dihydroxyacetone phosphate + NADH => Glycerol 3-phosphate + NAD; catalyst: Glycerol-3-phosphate dehydrogenase [NAD(+)], cytoplasmic (GPD1)
2. Anteisotridecanoyl-CoA + Glycerol 3-phosphate => Coenzyme A + LysoPA(a-13:0/0:0); catalyst: Glycerol-3-phosphate acyltransferase (GPAM)

Proteins:
Glycerol-3-phosphate dehydrogenase [NAD(+)], cytoplasmic (GPD1, P21695); 1-Acyl-sn-glycerol-3-phosphate acyltransferase epsilon (AGPAT5, Q9NUQ2); Phosphatidate cytidylyltransferase 2 (CDS2, O95674); CDP-diacylglycerol--glycerol-3-phosphate 3-phosphatidyltransferase, mitochondrial (PGS1, Q32NB8); Phosphatidylglycerophosphatase and protein-tyrosine phosphatase 1 (PTPMT1, Q8WUK0); Cardiolipin synthase (CRLS1, Q9UJA2); Glycerol-3-phosphate acyltransferase

Genes in the diagram:
GPAM

Metabolites:
Anteisotridecanoyl-CoA; CDP-DG(i-15:0/i-16:0); Coenzyme A; Cytidine monophosphate; Cytidine triphosphate; Dihydroxyacetone phosphate; Glycerol 3-phosphate; Hydrogen Ion; LysoPA(a-13:0/0:0); NAD; NADH; Pentadecanoyl-CoA; PG(16:0/16:0); Phosphate; Pyrophosphate; Water

Description:
Cardiolipin (CL) is an important component of the inner mitochondrial membrane where it constitutes about 20% of the total lipid composition. It is essential for the optimal function of numerous enzymes that are involved in mitochondrial energy metabolism (Wikipedia). Cardiolipin biosynthesis occurs mainly in the mitochondria, but there also exists an alternative synthesis route for CDP-diacylglycerol that takes place in the endoplasmic reticulum. This second route may supplement this pathway. All membrane-localized enzymes are coloured dark green in the image. First, dihydroxyacetone phosphate (or glycerone phosphate) from glycolysis is used by the cytosolic enzyme glycerol-3-phosphate dehydrogenase [NAD(+)] to synthesize sn-glycerol 3-phosphate. Second, the mitochondrial outer membrane enzyme glycerol-3-phosphate acyltransferase esterifies an acyl-group to the sn-1 position of sn-glycerol 3-phosphate to form 1-acyl-sn-glycerol 3-phosphate (lysophosphatidic acid or LPA). Third, the enzyme 1-acyl-sn-glycerol-3-phosphate acyltransferase converts LPA into phosphatidic acid (PA or 1,2-diacyl-sn-glycerol 3-phosphate) by esterifying an acyl-group to the sn-2 position of the glycerol backbone. PA is then transferred to the inner mitochondrial membrane to continue cardiolipin synthesis. Fourth, magnesium-dependent phosphatidate cytidylyltransferase catalyzes the conversion of PA into CDP-diacylglycerol. Fifth, CDP-diacylglycerol--glycerol-3-phosphate 3-phosphatidyltransferase synthesizes phosphatidylglycerophosphate (PGP). Sixth, phosphatidylglycerophosphatase and protein-tyrosine phosphatase dephosphorylates PGP to form phosphatidylglycerol (PG). Last, cardiolipin synthase catalyzes the synthesis of cardiolipin by transferring a phosphatidyl group from a second CDP-diacylglycerol to PG. It requires a divalent metal cation cofactor.

References:
PMID 16678169, PMID 21173190, PMID 22409430, PMID 18238778, PMID 16460752, PMID 24549054, PMID 7772607, PMID 14702039, PMID 17974005